ecModel_batch (SysBioChalmers/EnzymeConstrained_humanModels): Estrogen metabolism (part 2 of 4)
Organism: Homo sapiens
840 reactions and 31 genes.

225. (No10)
   2.0276e-07 prot_Q03013 [extracellular] + pmet_HMR_2106 [cytosol] -> 2-hydroxy-17beta-estradiol-4-S-glutathione [cytosol]
   Genes: GSTM4

226. (No11)
   2.0276e-07 prot_O15217 [extracellular] + pmet_HMR_2106 [cytosol] -> 2-hydroxy-17beta-estradiol-4-S-glutathione [cytosol]
   Genes: GSTA4

227. (No12)
   2.0276e-07 prot_Q9Y2Q3 [extracellular] + pmet_HMR_2106 [cytosol] -> 2-hydroxy-17beta-estradiol-4-S-glutathione [cytosol]
   Genes: GSTK1

228. (No13)
   2.0276e-07 prot_P28161 [extracellular] + pmet_HMR_2106 [cytosol] -> 2-hydroxy-17beta-estradiol-4-S-glutathione [cytosol]
   Genes: GSTM2

229. (No14)
   2.0276e-07 prot_P08263 [extracellular] + pmet_HMR_2106 [cytosol] -> 2-hydroxy-17beta-estradiol-4-S-glutathione [cytosol]
   Genes: GSTA1

230. (reversible) (No2)
   2.8935e-08 prot_P09211 [extracellular] + pmet_HMR_2095_REV [cytosol] -> 17beta-estradiol-3,4-quinone [cytosol] + GSH [cytosol]
   Genes: GSTP1

231. (reversible) (No3)
   2.8935e-08 prot_Q99735 [extracellular] + pmet_HMR_2095_REV [cytosol] -> 17beta-estradiol-3,4-quinone [cytosol] + GSH [cytosol]
   Genes: MGST2

232. (reversible) (No4)
   2.8935e-08 prot_O43708 [extracellular] + pmet_HMR_2095_REV [cytosol] -> 17beta-estradiol-3,4-quinone [cytosol] + GSH [cytosol]
   Genes: GSTZ1

233. (reversible) (No5)
   2.8935e-08 prot_P0CG30 [extracellular] + pmet_HMR_2095_REV [cytosol] -> 17beta-estradiol-3,4-quinone [cytosol] + GSH [cytosol]
   Genes: GSTT2B

234. (reversible) (No6)
   2.8935e-08 prot_P09488 [extracellular] + pmet_HMR_2095_REV [cytosol] -> 17beta-estradiol-3,4-quinone [cytosol] + GSH [cytosol]
   Genes: GSTM1

235. (reversible) (No7)
   2.8935e-08 prot_P21266 [extracellular] + pmet_HMR_2095_REV [cytosol] -> 17beta-estradiol-3,4-quinone [cytosol] + GSH [cytosol]
   Genes: GSTM3

236. (reversible) (No8)
   2.8935e-08 prot_O14880 [extracellular] + pmet_HMR_2095_REV [cytosol] -> 17beta-estradiol-3,4-quinone [cytosol] + GSH [cytosol]
   Genes: MGST3

237. (reversible) (No9)
   2.8935e-08 prot_P78417 [extracellular] + pmet_HMR_2095_REV [cytosol] -> 17beta-estradiol-3,4-quinone [cytosol] + GSH [cytosol]
   Genes: GSTO1

238. (reversible) (No10)
   2.8935e-08 prot_Q03013 [extracellular] + pmet_HMR_2095_REV [cytosol] -> 17beta-estradiol-3,4-quinone [cytosol] + GSH [cytosol]
   Genes: GSTM4

239. (reversible) (No11)
   2.8935e-08 prot_O15217 [extracellular] + pmet_HMR_2095_REV [cytosol] -> 17beta-estradiol-3,4-quinone [cytosol] + GSH [cytosol]
   Genes: GSTA4

240. (reversible) (No12)
   2.8935e-08 prot_Q9Y2Q3 [extracellular] + pmet_HMR_2095_REV [cytosol] -> 17beta-estradiol-3,4-quinone [cytosol] + GSH [cytosol]
   Genes: GSTK1

241. (reversible) (No13)
   2.8935e-08 prot_P28161 [extracellular] + pmet_HMR_2095_REV [cytosol] -> 17beta-estradiol-3,4-quinone [cytosol] + GSH [cytosol]
   Genes: GSTM2

242. (reversible) (No14)
   2.8935e-08 prot_P08263 [extracellular] + pmet_HMR_2095_REV [cytosol] -> 17beta-estradiol-3,4-quinone [cytosol] + GSH [cytosol]
   Genes: GSTA1

243. (No2)
   2.0276e-07 prot_P09211 [extracellular] + pmet_HMR_2095 [cytosol] -> 4-hydroxy-17beta-estradiol-2-S-glutathione [cytosol]
   Genes: GSTP1

244. (No3)
   2.0276e-07 prot_Q99735 [extracellular] + pmet_HMR_2095 [cytosol] -> 4-hydroxy-17beta-estradiol-2-S-glutathione [cytosol]
   Genes: MGST2

245. (No4)
   2.0276e-07 prot_O43708 [extracellular] + pmet_HMR_2095 [cytosol] -> 4-hydroxy-17beta-estradiol-2-S-glutathione [cytosol]
   Genes: GSTZ1

246. (No5)
   2.0276e-07 prot_P0CG30 [extracellular] + pmet_HMR_2095 [cytosol] -> 4-hydroxy-17beta-estradiol-2-S-glutathione [cytosol]
   Genes: GSTT2B

247. (No6)
   2.0276e-07 prot_P09488 [extracellular] + pmet_HMR_2095 [cytosol] -> 4-hydroxy-17beta-estradiol-2-S-glutathione [cytosol]
   Genes: GSTM1

248. (No7)
   2.0276e-07 prot_P21266 [extracellular] + pmet_HMR_2095 [cytosol] -> 4-hydroxy-17beta-estradiol-2-S-glutathione [cytosol]
   Genes: GSTM3

249. (No8)
   2.0276e-07 prot_O14880 [extracellular] + pmet_HMR_2095 [cytosol] -> 4-hydroxy-17beta-estradiol-2-S-glutathione [cytosol]
   Genes: MGST3

250. (No9)
   2.0276e-07 prot_P78417 [extracellular] + pmet_HMR_2095 [cytosol] -> 4-hydroxy-17beta-estradiol-2-S-glutathione [cytosol]
   Genes: GSTO1

251. (No10)
   2.0276e-07 prot_Q03013 [extracellular] + pmet_HMR_2095 [cytosol] -> 4-hydroxy-17beta-estradiol-2-S-glutathione [cytosol]
   Genes: GSTM4

252. (No11)
   2.0276e-07 prot_O15217 [extracellular] + pmet_HMR_2095 [cytosol] -> 4-hydroxy-17beta-estradiol-2-S-glutathione [cytosol]
   Genes: GSTA4

253. (No12)
   2.0276e-07 prot_Q9Y2Q3 [extracellular] + pmet_HMR_2095 [cytosol] -> 4-hydroxy-17beta-estradiol-2-S-glutathione [cytosol]
   Genes: GSTK1

254. (No13)
   2.0276e-07 prot_P28161 [extracellular] + pmet_HMR_2095 [cytosol] -> 4-hydroxy-17beta-estradiol-2-S-glutathione [cytosol]
   Genes: GSTM2

255. (No14)
   2.0276e-07 prot_P08263 [extracellular] + pmet_HMR_2095 [cytosol] -> 4-hydroxy-17beta-estradiol-2-S-glutathione [cytosol]
   Genes: GSTA1

256. (No2)
   2.8935e-08 prot_P09211 [extracellular] + pmet_HMR_2072 [cytosol] -> estrone-2,3-quinone [cytosol] + GSH [cytosol]
   Genes: GSTP1

257. (No3)
   2.8935e-08 prot_Q99735 [extracellular] + pmet_HMR_2072 [cytosol] -> estrone-2,3-quinone [cytosol] + GSH [cytosol]
   Genes: MGST2

258. (No4)
   2.8935e-08 prot_O43708 [extracellular] + pmet_HMR_2072 [cytosol] -> estrone-2,3-quinone [cytosol] + GSH [cytosol]
   Genes: GSTZ1

259. (No5)
   2.8935e-08 prot_P0CG30 [extracellular] + pmet_HMR_2072 [cytosol] -> estrone-2,3-quinone [cytosol] + GSH [cytosol]
   Genes: GSTT2B

260. (No6)
   2.8935e-08 prot_P09488 [extracellular] + pmet_HMR_2072 [cytosol] -> estrone-2,3-quinone [cytosol] + GSH [cytosol]
   Genes: GSTM1

261. (No7)
   2.8935e-08 prot_P21266 [extracellular] + pmet_HMR_2072 [cytosol] -> estrone-2,3-quinone [cytosol] + GSH [cytosol]
   Genes: GSTM3

262. (No8)
   2.8935e-08 prot_O14880 [extracellular] + pmet_HMR_2072 [cytosol] -> estrone-2,3-quinone [cytosol] + GSH [cytosol]
   Genes: MGST3

263. (No9)
   2.8935e-08 prot_P78417 [extracellular] + pmet_HMR_2072 [cytosol] -> estrone-2,3-quinone [cytosol] + GSH [cytosol]
   Genes: GSTO1

264. (No10)
   2.8935e-08 prot_Q03013 [extracellular] + pmet_HMR_2072 [cytosol] -> estrone-2,3-quinone [cytosol] + GSH [cytosol]
   Genes: GSTM4

265. (No11)
   2.8935e-08 prot_O15217 [extracellular] + pmet_HMR_2072 [cytosol] -> estrone-2,3-quinone [cytosol] + GSH [cytosol]
   Genes: GSTA4

266. (No12)
   2.8935e-08 prot_Q9Y2Q3 [extracellular] + pmet_HMR_2072 [cytosol] -> estrone-2,3-quinone [cytosol] + GSH [cytosol]
   Genes: GSTK1

267. (No13)
   2.8935e-08 prot_P28161 [extracellular] + pmet_HMR_2072 [cytosol] -> estrone-2,3-quinone [cytosol] + GSH [cytosol]
   Genes: GSTM2

268. (No14)
   2.8935e-08 prot_P08263 [extracellular] + pmet_HMR_2072 [cytosol] -> estrone-2,3-quinone [cytosol] + GSH [cytosol]
   Genes: GSTA1

269. (reversible) (No2)
   2.0276e-07 prot_P09211 [extracellular] + pmet_HMR_2072_REV [cytosol] -> 2-hydroxyestrone-4-S-glutathione [cytosol]
   Genes: GSTP1

270. (reversible) (No3)
   2.0276e-07 prot_Q99735 [extracellular] + pmet_HMR_2072_REV [cytosol] -> 2-hydroxyestrone-4-S-glutathione [cytosol]
   Genes: MGST2

271. (reversible) (No4)
   2.0276e-07 prot_O43708 [extracellular] + pmet_HMR_2072_REV [cytosol] -> 2-hydroxyestrone-4-S-glutathione [cytosol]
   Genes: GSTZ1

272. (reversible) (No5)
   2.0276e-07 prot_P0CG30 [extracellular] + pmet_HMR_2072_REV [cytosol] -> 2-hydroxyestrone-4-S-glutathione [cytosol]
   Genes: GSTT2B

273. (reversible) (No6)
   2.0276e-07 prot_P09488 [extracellular] + pmet_HMR_2072_REV [cytosol] -> 2-hydroxyestrone-4-S-glutathione [cytosol]
   Genes: GSTM1

274. (reversible) (No7)
   2.0276e-07 prot_P21266 [extracellular] + pmet_HMR_2072_REV [cytosol] -> 2-hydroxyestrone-4-S-glutathione [cytosol]
   Genes: GSTM3

275. (reversible) (No8)
   2.0276e-07 prot_O14880 [extracellular] + pmet_HMR_2072_REV [cytosol] -> 2-hydroxyestrone-4-S-glutathione [cytosol]
   Genes: MGST3

276. (reversible) (No9)
   2.0276e-07 prot_P78417 [extracellular] + pmet_HMR_2072_REV [cytosol] -> 2-hydroxyestrone-4-S-glutathione [cytosol]
   Genes: GSTO1

277. (reversible) (No10)
   2.0276e-07 prot_Q03013 [extracellular] + pmet_HMR_2072_REV [cytosol] -> 2-hydroxyestrone-4-S-glutathione [cytosol]
   Genes: GSTM4

278. (reversible) (No11)
   2.0276e-07 prot_O15217 [extracellular] + pmet_HMR_2072_REV [cytosol] -> 2-hydroxyestrone-4-S-glutathione [cytosol]
   Genes: GSTA4

279. (reversible) (No12)
   2.0276e-07 prot_Q9Y2Q3 [extracellular] + pmet_HMR_2072_REV [cytosol] -> 2-hydroxyestrone-4-S-glutathione [cytosol]
   Genes: GSTK1

280. (reversible) (No13)
   2.0276e-07 prot_P28161 [extracellular] + pmet_HMR_2072_REV [cytosol] -> 2-hydroxyestrone-4-S-glutathione [cytosol]
   Genes: GSTM2

281. (reversible) (No14)
   2.0276e-07 prot_P08263 [extracellular] + pmet_HMR_2072_REV [cytosol] -> 2-hydroxyestrone-4-S-glutathione [cytosol]
   Genes: GSTA1

282. (No2)
   2.8935e-08 prot_P09211 [extracellular] + pmet_HMR_2068 [cytosol] -> estrone-2,3-quinone [cytosol] + GSH [cytosol]
   Genes: GSTP1

283. (No3)
   2.8935e-08 prot_Q99735 [extracellular] + pmet_HMR_2068 [cytosol] -> estrone-2,3-quinone [cytosol] + GSH [cytosol]
   Genes: MGST2

284. (No4)
   2.8935e-08 prot_O43708 [extracellular] + pmet_HMR_2068 [cytosol] -> estrone-2,3-quinone [cytosol] + GSH [cytosol]
   Genes: GSTZ1

285. (No5)
   2.8935e-08 prot_P0CG30 [extracellular] + pmet_HMR_2068 [cytosol] -> estrone-2,3-quinone [cytosol] + GSH [cytosol]
   Genes: GSTT2B

286. (No6)
   2.8935e-08 prot_P09488 [extracellular] + pmet_HMR_2068 [cytosol] -> estrone-2,3-quinone [cytosol] + GSH [cytosol]
   Genes: GSTM1

287. (No7)
   2.8935e-08 prot_P21266 [extracellular] + pmet_HMR_2068 [cytosol] -> estrone-2,3-quinone [cytosol] + GSH [cytosol]
   Genes: GSTM3

288. (No8)
   2.8935e-08 prot_O14880 [extracellular] + pmet_HMR_2068 [cytosol] -> estrone-2,3-quinone [cytosol] + GSH [cytosol]
   Genes: MGST3

289. (No9)
   2.8935e-08 prot_P78417 [extracellular] + pmet_HMR_2068 [cytosol] -> estrone-2,3-quinone [cytosol] + GSH [cytosol]
   Genes: GSTO1

290. (No10)
   2.8935e-08 prot_Q03013 [extracellular] + pmet_HMR_2068 [cytosol] -> estrone-2,3-quinone [cytosol] + GSH [cytosol]
   Genes: GSTM4

291. (No11)
   2.8935e-08 prot_O15217 [extracellular] + pmet_HMR_2068 [cytosol] -> estrone-2,3-quinone [cytosol] + GSH [cytosol]
   Genes: GSTA4

292. (No12)
   2.8935e-08 prot_Q9Y2Q3 [extracellular] + pmet_HMR_2068 [cytosol] -> estrone-2,3-quinone [cytosol] + GSH [cytosol]
   Genes: GSTK1

293. (No13)
   2.8935e-08 prot_P28161 [extracellular] + pmet_HMR_2068 [cytosol] -> estrone-2,3-quinone [cytosol] + GSH [cytosol]
   Genes: GSTM2

294. (No14)
   2.8935e-08 prot_P08263 [extracellular] + pmet_HMR_2068 [cytosol] -> estrone-2,3-quinone [cytosol] + GSH [cytosol]
   Genes: GSTA1

295. (arm)
   2-hydroxyestrone-1-S-glutathione -> pmet_HMR_2069  (mitochondria)
   Genes: MGST1 or GSTP1 or MGST2 or GSTZ1 or GSTT2B or GSTM1 or GSTM3 or MGST3 or GSTO1 or GSTM4 or GSTA4 or GSTK1 or GSTM2 or GSTA1

296. (No1)
   2.8935e-08 prot_P10620 [extracellular] + pmet_HMR_2069 [mitochondria] -> estrone-2,3-quinone [mitochondria] + GSH [mitochondria]
   Genes: MGST1

297. (reversible) (arm)
   estrone-2,3-quinone + GSH -> pmet_HMR_2069_REV  (mitochondria)
   Genes: MGST1 or GSTP1 or MGST2 or GSTZ1 or GSTT2B or GSTM1 or GSTM3 or MGST3 or GSTO1 or GSTM4 or GSTA4 or GSTK1 or GSTM2 or GSTA1

298. (reversible) (No1)
   2.0276e-07 prot_P10620 [extracellular] + pmet_HMR_2069_REV [mitochondria] -> 2-hydroxyestrone-1-S-glutathione [mitochondria]
   Genes: MGST1

299. (reversible) (No2)
   2.0276e-07 prot_P09211 [extracellular] + pmet_HMR_2069_REV [mitochondria] -> 2-hydroxyestrone-1-S-glutathione [mitochondria]
   Genes: GSTP1

300. (reversible) (No3)
   2.0276e-07 prot_Q99735 [extracellular] + pmet_HMR_2069_REV [mitochondria] -> 2-hydroxyestrone-1-S-glutathione [mitochondria]
   Genes: MGST2

301. (reversible) (No4)
   2.0276e-07 prot_O43708 [extracellular] + pmet_HMR_2069_REV [mitochondria] -> 2-hydroxyestrone-1-S-glutathione [mitochondria]
   Genes: GSTZ1

302. (reversible) (No5)
   2.0276e-07 prot_P0CG30 [extracellular] + pmet_HMR_2069_REV [mitochondria] -> 2-hydroxyestrone-1-S-glutathione [mitochondria]
   Genes: GSTT2B

303. (reversible) (No6)
   2.0276e-07 prot_P09488 [extracellular] + pmet_HMR_2069_REV [mitochondria] -> 2-hydroxyestrone-1-S-glutathione [mitochondria]
   Genes: GSTM1

304. (reversible) (No7)
   2.0276e-07 prot_P21266 [extracellular] + pmet_HMR_2069_REV [mitochondria] -> 2-hydroxyestrone-1-S-glutathione [mitochondria]
   Genes: GSTM3

305. (reversible) (No8)
   2.0276e-07 prot_O14880 [extracellular] + pmet_HMR_2069_REV [mitochondria] -> 2-hydroxyestrone-1-S-glutathione [mitochondria]
   Genes: MGST3

306. (reversible) (No9)
   2.0276e-07 prot_P78417 [extracellular] + pmet_HMR_2069_REV [mitochondria] -> 2-hydroxyestrone-1-S-glutathione [mitochondria]
   Genes: GSTO1

307. (reversible) (No10)
   2.0276e-07 prot_Q03013 [extracellular] + pmet_HMR_2069_REV [mitochondria] -> 2-hydroxyestrone-1-S-glutathione [mitochondria]
   Genes: GSTM4

308. (reversible) (No11)
   2.0276e-07 prot_O15217 [extracellular] + pmet_HMR_2069_REV [mitochondria] -> 2-hydroxyestrone-1-S-glutathione [mitochondria]
   Genes: GSTA4

309. (reversible) (No12)
   2.0276e-07 prot_Q9Y2Q3 [extracellular] + pmet_HMR_2069_REV [mitochondria] -> 2-hydroxyestrone-1-S-glutathione [mitochondria]
   Genes: GSTK1

310. (reversible) (No13)
   2.0276e-07 prot_P28161 [extracellular] + pmet_HMR_2069_REV [mitochondria] -> 2-hydroxyestrone-1-S-glutathione [mitochondria]
   Genes: GSTM2

311. (reversible) (No14)
   2.0276e-07 prot_P08263 [extracellular] + pmet_HMR_2069_REV [mitochondria] -> 2-hydroxyestrone-1-S-glutathione [mitochondria]
   Genes: GSTA1

312. (reversible) (arm)
   estrone-2,3-quinone + GSH -> pmet_HMR_2073_REV  (mitochondria)
   Genes: MGST1 or GSTP1 or MGST2 or GSTZ1 or GSTT2B or GSTM1 or GSTM3 or MGST3 or GSTO1 or GSTM4 or GSTA4 or GSTK1 or GSTM2 or GSTA1

313. (reversible) (No1)
   2.0276e-07 prot_P10620 [extracellular] + pmet_HMR_2073_REV [mitochondria] -> 2-hydroxyestrone-4-S-glutathione [mitochondria]
   Genes: MGST1

314. (arm)
   2-hydroxyestrone-4-S-glutathione -> pmet_HMR_2073  (mitochondria)
   Genes: MGST1 or GSTP1 or MGST2 or GSTZ1 or GSTT2B or GSTM1 or GSTM3 or MGST3 or GSTO1 or GSTM4 or GSTA4 or GSTK1 or GSTM2 or GSTA1

315. (No1)
   2.8935e-08 prot_P10620 [extracellular] + pmet_HMR_2073 [mitochondria] -> estrone-2,3-quinone [mitochondria] + GSH [mitochondria]
   Genes: MGST1

316. (arm)
   17beta-estradiol-3,4-quinone + GSH -> pmet_HMR_2096  (mitochondria)
   Genes: MGST1 or GSTP1 or MGST2 or GSTZ1 or GSTT2B or GSTM1 or GSTM3 or MGST3 or GSTO1 or GSTM4 or GSTA4 or GSTK1 or GSTM2 or GSTA1

317. (No1)
   2.0276e-07 prot_P10620 [extracellular] + pmet_HMR_2096 [mitochondria] -> 4-hydroxy-17beta-estradiol-2-S-glutathione [mitochondria]
   Genes: MGST1

318. (reversible) (arm)
   4-hydroxy-17beta-estradiol-2-S-glutathione -> pmet_HMR_2096_REV  (mitochondria)
   Genes: MGST1 or GSTP1 or MGST2 or GSTZ1 or GSTT2B or GSTM1 or GSTM3 or MGST3 or GSTO1 or GSTM4 or GSTA4 or GSTK1 or GSTM2 or GSTA1

319. (reversible) (No1)
   2.8935e-08 prot_P10620 [extracellular] + pmet_HMR_2096_REV [mitochondria] -> 17beta-estradiol-3,4-quinone [mitochondria] + GSH [mitochondria]
   Genes: MGST1

320. (arm)
   17beta-estradiol-2,3-quinone + GSH -> pmet_HMR_2107  (mitochondria)
   Genes: MGST1 or GSTP1 or MGST2 or GSTZ1 or GSTT2B or GSTM1 or GSTM3 or MGST3 or GSTO1 or GSTM4 or GSTA4 or GSTK1 or GSTM2 or GSTA1

321. (No1)
   2.0276e-07 prot_P10620 [extracellular] + pmet_HMR_2107 [mitochondria] -> 2-hydroxy-17beta-estradiol-4-S-glutathione [mitochondria]
   Genes: MGST1

322. (reversible) (arm)
   2-hydroxy-17beta-estradiol-4-S-glutathione -> pmet_HMR_2107_REV  (mitochondria)
   Genes: MGST1 or GSTP1 or MGST2 or GSTZ1 or GSTT2B or GSTM1 or GSTM3 or MGST3 or GSTO1 or GSTM4 or GSTA4 or GSTK1 or GSTM2 or GSTA1

323. (reversible) (No1)
   2.8935e-08 prot_P10620 [extracellular] + pmet_HMR_2107_REV [mitochondria] -> 17beta-estradiol-2,3-quinone [mitochondria] + GSH [mitochondria]
   Genes: MGST1

324. (arm)
   17beta-estradiol-2,3-quinone + GSH -> pmet_HMR_2111  (mitochondria)
   Genes: MGST1 or GSTP1 or MGST2 or GSTZ1 or GSTT2B or GSTM1 or GSTM3 or MGST3 or GSTO1 or GSTM4 or GSTA4 or GSTK1 or GSTM2 or GSTA1

325. (No1)
   2.0276e-07 prot_P10620 [extracellular] + pmet_HMR_2111 [mitochondria] -> 2-hydroxy-17beta-estradiol-1-S-glutathione [mitochondria]
   Genes: MGST1

326. (reversible) (arm)
   2-hydroxy-17beta-estradiol-1-S-glutathione -> pmet_HMR_2111_REV  (mitochondria)
   Genes: MGST1 or GSTP1 or MGST2 or GSTZ1 or GSTT2B or GSTM1 or GSTM3 or MGST3 or GSTO1 or GSTM4 or GSTA4 or GSTK1 or GSTM2 or GSTA1

327. (reversible) (No1)
   2.8935e-08 prot_P10620 [extracellular] + pmet_HMR_2111_REV [mitochondria] -> 17beta-estradiol-2,3-quinone [mitochondria] + GSH [mitochondria]
   Genes: MGST1

328. (reversible) (arm)
   estrone-3,4-quinone + GSH -> pmet_HMR_2084_REV  (mitochondria)
   Genes: MGST1 or GSTP1 or MGST2 or GSTZ1 or GSTT2B or GSTM1 or GSTM3 or MGST3 or GSTO1 or GSTM4 or GSTA4 or GSTK1 or GSTM2 or GSTA1

329. (reversible) (No1)
   2.0276e-07 prot_P10620 [extracellular] + pmet_HMR_2084_REV [mitochondria] -> 4-hydroxyestrone-2-S-glutathione [mitochondria]
   Genes: MGST1

330. (arm)
   4-hydroxyestrone-2-S-glutathione -> pmet_HMR_2084  (mitochondria)
   Genes: MGST1 or GSTP1 or MGST2 or GSTZ1 or GSTT2B or GSTM1 or GSTM3 or MGST3 or GSTO1 or GSTM4 or GSTA4 or GSTK1 or GSTM2 or GSTA1

331. (No1)
   2.8935e-08 prot_P10620 [extracellular] + pmet_HMR_2084 [mitochondria] -> estrone-3,4-quinone [mitochondria] + GSH [mitochondria]
   Genes: MGST1

332. (No2)
   2.8935e-08 prot_P09211 [extracellular] + pmet_HMR_2084 [mitochondria] -> estrone-3,4-quinone [mitochondria] + GSH [mitochondria]
   Genes: GSTP1

333. (No3)
   2.8935e-08 prot_Q99735 [extracellular] + pmet_HMR_2084 [mitochondria] -> estrone-3,4-quinone [mitochondria] + GSH [mitochondria]
   Genes: MGST2

334. (No4)
   2.8935e-08 prot_O43708 [extracellular] + pmet_HMR_2084 [mitochondria] -> estrone-3,4-quinone [mitochondria] + GSH [mitochondria]
   Genes: GSTZ1

335. (No5)
   2.8935e-08 prot_P0CG30 [extracellular] + pmet_HMR_2084 [mitochondria] -> estrone-3,4-quinone [mitochondria] + GSH [mitochondria]
   Genes: GSTT2B

336. (No6)
   2.8935e-08 prot_P09488 [extracellular] + pmet_HMR_2084 [mitochondria] -> estrone-3,4-quinone [mitochondria] + GSH [mitochondria]
   Genes: GSTM1

337. (No7)
   2.8935e-08 prot_P21266 [extracellular] + pmet_HMR_2084 [mitochondria] -> estrone-3,4-quinone [mitochondria] + GSH [mitochondria]
   Genes: GSTM3

338. (No8)
   2.8935e-08 prot_O14880 [extracellular] + pmet_HMR_2084 [mitochondria] -> estrone-3,4-quinone [mitochondria] + GSH [mitochondria]
   Genes: MGST3

339. (No9)
   2.8935e-08 prot_P78417 [extracellular] + pmet_HMR_2084 [mitochondria] -> estrone-3,4-quinone [mitochondria] + GSH [mitochondria]
   Genes: GSTO1

340. (No10)
   2.8935e-08 prot_Q03013 [extracellular] + pmet_HMR_2084 [mitochondria] -> estrone-3,4-quinone [mitochondria] + GSH [mitochondria]
   Genes: GSTM4

341. (No11)
   2.8935e-08 prot_O15217 [extracellular] + pmet_HMR_2084 [mitochondria] -> estrone-3,4-quinone [mitochondria] + GSH [mitochondria]
   Genes: GSTA4

342. (No12)
   2.8935e-08 prot_Q9Y2Q3 [extracellular] + pmet_HMR_2084 [mitochondria] -> estrone-3,4-quinone [mitochondria] + GSH [mitochondria]
   Genes: GSTK1

343. (No13)
   2.8935e-08 prot_P28161 [extracellular] + pmet_HMR_2084 [mitochondria] -> estrone-3,4-quinone [mitochondria] + GSH [mitochondria]
   Genes: GSTM2

344. (No14)
   2.8935e-08 prot_P08263 [extracellular] + pmet_HMR_2084 [mitochondria] -> estrone-3,4-quinone [mitochondria] + GSH [mitochondria]
   Genes: GSTA1

345. (reversible) (No2)
   2.0276e-07 prot_P09211 [extracellular] + pmet_HMR_2084_REV [mitochondria] -> 4-hydroxyestrone-2-S-glutathione [mitochondria]
   Genes: GSTP1

346. (reversible) (No3)
   2.0276e-07 prot_Q99735 [extracellular] + pmet_HMR_2084_REV [mitochondria] -> 4-hydroxyestrone-2-S-glutathione [mitochondria]
   Genes: MGST2

347. (reversible) (No4)
   2.0276e-07 prot_O43708 [extracellular] + pmet_HMR_2084_REV [mitochondria] -> 4-hydroxyestrone-2-S-glutathione [mitochondria]
   Genes: GSTZ1

348. (reversible) (No5)
   2.0276e-07 prot_P0CG30 [extracellular] + pmet_HMR_2084_REV [mitochondria] -> 4-hydroxyestrone-2-S-glutathione [mitochondria]
   Genes: GSTT2B

349. (reversible) (No6)
   2.0276e-07 prot_P09488 [extracellular] + pmet_HMR_2084_REV [mitochondria] -> 4-hydroxyestrone-2-S-glutathione [mitochondria]
   Genes: GSTM1

350. (reversible) (No7)
   2.0276e-07 prot_P21266 [extracellular] + pmet_HMR_2084_REV [mitochondria] -> 4-hydroxyestrone-2-S-glutathione [mitochondria]
   Genes: GSTM3

351. (reversible) (No8)
   2.0276e-07 prot_O14880 [extracellular] + pmet_HMR_2084_REV [mitochondria] -> 4-hydroxyestrone-2-S-glutathione [mitochondria]
   Genes: MGST3

352. (reversible) (No9)
   2.0276e-07 prot_P78417 [extracellular] + pmet_HMR_2084_REV [mitochondria] -> 4-hydroxyestrone-2-S-glutathione [mitochondria]
   Genes: GSTO1

353. (reversible) (No10)
   2.0276e-07 prot_Q03013 [extracellular] + pmet_HMR_2084_REV [mitochondria] -> 4-hydroxyestrone-2-S-glutathione [mitochondria]
   Genes: GSTM4

354. (reversible) (No11)
   2.0276e-07 prot_O15217 [extracellular] + pmet_HMR_2084_REV [mitochondria] -> 4-hydroxyestrone-2-S-glutathione [mitochondria]
   Genes: GSTA4

355. (reversible) (No12)
   2.0276e-07 prot_Q9Y2Q3 [extracellular] + pmet_HMR_2084_REV [mitochondria] -> 4-hydroxyestrone-2-S-glutathione [mitochondria]
   Genes: GSTK1

356. (reversible) (No13)
   2.0276e-07 prot_P28161 [extracellular] + pmet_HMR_2084_REV [mitochondria] -> 4-hydroxyestrone-2-S-glutathione [mitochondria]
   Genes: GSTM2

357. (reversible) (No14)
   2.0276e-07 prot_P08263 [extracellular] + pmet_HMR_2084_REV [mitochondria] -> 4-hydroxyestrone-2-S-glutathione [mitochondria]
   Genes: GSTA1

358. (reversible) (No2)
   2.8935e-08 prot_P09211 [extracellular] + pmet_HMR_2111_REV [mitochondria] -> 17beta-estradiol-2,3-quinone [mitochondria] + GSH [mitochondria]
   Genes: GSTP1

359. (reversible) (No3)
   2.8935e-08 prot_Q99735 [extracellular] + pmet_HMR_2111_REV [mitochondria] -> 17beta-estradiol-2,3-quinone [mitochondria] + GSH [mitochondria]
   Genes: MGST2

360. (reversible) (No4)
   2.8935e-08 prot_O43708 [extracellular] + pmet_HMR_2111_REV [mitochondria] -> 17beta-estradiol-2,3-quinone [mitochondria] + GSH [mitochondria]
   Genes: GSTZ1

361. (reversible) (No5)
   2.8935e-08 prot_P0CG30 [extracellular] + pmet_HMR_2111_REV [mitochondria] -> 17beta-estradiol-2,3-quinone [mitochondria] + GSH [mitochondria]
   Genes: GSTT2B

362. (reversible) (No6)
   2.8935e-08 prot_P09488 [extracellular] + pmet_HMR_2111_REV [mitochondria] -> 17beta-estradiol-2,3-quinone [mitochondria] + GSH [mitochondria]
   Genes: GSTM1

363. (reversible) (No7)
   2.8935e-08 prot_P21266 [extracellular] + pmet_HMR_2111_REV [mitochondria] -> 17beta-estradiol-2,3-quinone [mitochondria] + GSH [mitochondria]
   Genes: GSTM3

364. (reversible) (No8)
   2.8935e-08 prot_O14880 [extracellular] + pmet_HMR_2111_REV [mitochondria] -> 17beta-estradiol-2,3-quinone [mitochondria] + GSH [mitochondria]
   Genes: MGST3

365. (reversible) (No9)
   2.8935e-08 prot_P78417 [extracellular] + pmet_HMR_2111_REV [mitochondria] -> 17beta-estradiol-2,3-quinone [mitochondria] + GSH [mitochondria]
   Genes: GSTO1

366. (reversible) (No10)
   2.8935e-08 prot_Q03013 [extracellular] + pmet_HMR_2111_REV [mitochondria] -> 17beta-estradiol-2,3-quinone [mitochondria] + GSH [mitochondria]
   Genes: GSTM4

367. (reversible) (No11)
   2.8935e-08 prot_O15217 [extracellular] + pmet_HMR_2111_REV [mitochondria] -> 17beta-estradiol-2,3-quinone [mitochondria] + GSH [mitochondria]
   Genes: GSTA4

368. (reversible) (No12)
   2.8935e-08 prot_Q9Y2Q3 [extracellular] + pmet_HMR_2111_REV [mitochondria] -> 17beta-estradiol-2,3-quinone [mitochondria] + GSH [mitochondria]
   Genes: GSTK1

369. (reversible) (No13)
   2.8935e-08 prot_P28161 [extracellular] + pmet_HMR_2111_REV [mitochondria] -> 17beta-estradiol-2,3-quinone [mitochondria] + GSH [mitochondria]
   Genes: GSTM2

370. (reversible) (No14)
   2.8935e-08 prot_P08263 [extracellular] + pmet_HMR_2111_REV [mitochondria] -> 17beta-estradiol-2,3-quinone [mitochondria] + GSH [mitochondria]
   Genes: GSTA1

371. (No2)
   2.0276e-07 prot_P09211 [extracellular] + pmet_HMR_2111 [mitochondria] -> 2-hydroxy-17beta-estradiol-1-S-glutathione [mitochondria]
   Genes: GSTP1

372. (No3)
   2.0276e-07 prot_Q99735 [extracellular] + pmet_HMR_2111 [mitochondria] -> 2-hydroxy-17beta-estradiol-1-S-glutathione [mitochondria]
   Genes: MGST2

373. (No4)
   2.0276e-07 prot_O43708 [extracellular] + pmet_HMR_2111 [mitochondria] -> 2-hydroxy-17beta-estradiol-1-S-glutathione [mitochondria]
   Genes: GSTZ1

374. (No5)
   2.0276e-07 prot_P0CG30 [extracellular] + pmet_HMR_2111 [mitochondria] -> 2-hydroxy-17beta-estradiol-1-S-glutathione [mitochondria]
   Genes: GSTT2B

375. (No6)
   2.0276e-07 prot_P09488 [extracellular] + pmet_HMR_2111 [mitochondria] -> 2-hydroxy-17beta-estradiol-1-S-glutathione [mitochondria]
   Genes: GSTM1

376. (No7)
   2.0276e-07 prot_P21266 [extracellular] + pmet_HMR_2111 [mitochondria] -> 2-hydroxy-17beta-estradiol-1-S-glutathione [mitochondria]
   Genes: GSTM3

377. (No8)
   2.0276e-07 prot_O14880 [extracellular] + pmet_HMR_2111 [mitochondria] -> 2-hydroxy-17beta-estradiol-1-S-glutathione [mitochondria]
   Genes: MGST3

378. (No9)
   2.0276e-07 prot_P78417 [extracellular] + pmet_HMR_2111 [mitochondria] -> 2-hydroxy-17beta-estradiol-1-S-glutathione [mitochondria]
   Genes: GSTO1

379. (No10)
   2.0276e-07 prot_Q03013 [extracellular] + pmet_HMR_2111 [mitochondria] -> 2-hydroxy-17beta-estradiol-1-S-glutathione [mitochondria]
   Genes: GSTM4

380. (No11)
   2.0276e-07 prot_O15217 [extracellular] + pmet_HMR_2111 [mitochondria] -> 2-hydroxy-17beta-estradiol-1-S-glutathione [mitochondria]
   Genes: GSTA4

381. (No12)
   2.0276e-07 prot_Q9Y2Q3 [extracellular] + pmet_HMR_2111 [mitochondria] -> 2-hydroxy-17beta-estradiol-1-S-glutathione [mitochondria]
   Genes: GSTK1

382. (No13)
   2.0276e-07 prot_P28161 [extracellular] + pmet_HMR_2111 [mitochondria] -> 2-hydroxy-17beta-estradiol-1-S-glutathione [mitochondria]
   Genes: GSTM2

383. (No14)
   2.0276e-07 prot_P08263 [extracellular] + pmet_HMR_2111 [mitochondria] -> 2-hydroxy-17beta-estradiol-1-S-glutathione [mitochondria]
   Genes: GSTA1

384. (reversible) (No2)
   2.8935e-08 prot_P09211 [extracellular] + pmet_HMR_2107_REV [mitochondria] -> 17beta-estradiol-2,3-quinone [mitochondria] + GSH [mitochondria]
   Genes: GSTP1

385. (reversible) (No3)
   2.8935e-08 prot_Q99735 [extracellular] + pmet_HMR_2107_REV [mitochondria] -> 17beta-estradiol-2,3-quinone [mitochondria] + GSH [mitochondria]
   Genes: MGST2

386. (reversible) (No4)
   2.8935e-08 prot_O43708 [extracellular] + pmet_HMR_2107_REV [mitochondria] -> 17beta-estradiol-2,3-quinone [mitochondria] + GSH [mitochondria]
   Genes: GSTZ1

387. (reversible) (No5)
   2.8935e-08 prot_P0CG30 [extracellular] + pmet_HMR_2107_REV [mitochondria] -> 17beta-estradiol-2,3-quinone [mitochondria] + GSH [mitochondria]
   Genes: GSTT2B

388. (reversible) (No6)
   2.8935e-08 prot_P09488 [extracellular] + pmet_HMR_2107_REV [mitochondria] -> 17beta-estradiol-2,3-quinone [mitochondria] + GSH [mitochondria]
   Genes: GSTM1

389. (reversible) (No7)
   2.8935e-08 prot_P21266 [extracellular] + pmet_HMR_2107_REV [mitochondria] -> 17beta-estradiol-2,3-quinone [mitochondria] + GSH [mitochondria]
   Genes: GSTM3

390. (reversible) (No8)
   2.8935e-08 prot_O14880 [extracellular] + pmet_HMR_2107_REV [mitochondria] -> 17beta-estradiol-2,3-quinone [mitochondria] + GSH [mitochondria]
   Genes: MGST3

391. (reversible) (No9)
   2.8935e-08 prot_P78417 [extracellular] + pmet_HMR_2107_REV [mitochondria] -> 17beta-estradiol-2,3-quinone [mitochondria] + GSH [mitochondria]
   Genes: GSTO1

392. (reversible) (No10)
   2.8935e-08 prot_Q03013 [extracellular] + pmet_HMR_2107_REV [mitochondria] -> 17beta-estradiol-2,3-quinone [mitochondria] + GSH [mitochondria]
   Genes: GSTM4

393. (reversible) (No11)
   2.8935e-08 prot_O15217 [extracellular] + pmet_HMR_2107_REV [mitochondria] -> 17beta-estradiol-2,3-quinone [mitochondria] + GSH [mitochondria]
   Genes: GSTA4

394. (reversible) (No12)
   2.8935e-08 prot_Q9Y2Q3 [extracellular] + pmet_HMR_2107_REV [mitochondria] -> 17beta-estradiol-2,3-quinone [mitochondria] + GSH [mitochondria]
   Genes: GSTK1

395. (reversible) (No13)
   2.8935e-08 prot_P28161 [extracellular] + pmet_HMR_2107_REV [mitochondria] -> 17beta-estradiol-2,3-quinone [mitochondria] + GSH [mitochondria]
   Genes: GSTM2

396. (reversible) (No14)
   2.8935e-08 prot_P08263 [extracellular] + pmet_HMR_2107_REV [mitochondria] -> 17beta-estradiol-2,3-quinone [mitochondria] + GSH [mitochondria]
   Genes: GSTA1

397. (No2)
   2.0276e-07 prot_P09211 [extracellular] + pmet_HMR_2107 [mitochondria] -> 2-hydroxy-17beta-estradiol-4-S-glutathione [mitochondria]
   Genes: GSTP1

398. (No3)
   2.0276e-07 prot_Q99735 [extracellular] + pmet_HMR_2107 [mitochondria] -> 2-hydroxy-17beta-estradiol-4-S-glutathione [mitochondria]
   Genes: MGST2

399. (No4)
   2.0276e-07 prot_O43708 [extracellular] + pmet_HMR_2107 [mitochondria] -> 2-hydroxy-17beta-estradiol-4-S-glutathione [mitochondria]
   Genes: GSTZ1

400. (No5)
   2.0276e-07 prot_P0CG30 [extracellular] + pmet_HMR_2107 [mitochondria] -> 2-hydroxy-17beta-estradiol-4-S-glutathione [mitochondria]
   Genes: GSTT2B

401. (No6)
   2.0276e-07 prot_P09488 [extracellular] + pmet_HMR_2107 [mitochondria] -> 2-hydroxy-17beta-estradiol-4-S-glutathione [mitochondria]
   Genes: GSTM1

402. (No7)
   2.0276e-07 prot_P21266 [extracellular] + pmet_HMR_2107 [mitochondria] -> 2-hydroxy-17beta-estradiol-4-S-glutathione [mitochondria]
   Genes: GSTM3

403. (No8)
   2.0276e-07 prot_O14880 [extracellular] + pmet_HMR_2107 [mitochondria] -> 2-hydroxy-17beta-estradiol-4-S-glutathione [mitochondria]
   Genes: MGST3

404. (No9)
   2.0276e-07 prot_P78417 [extracellular] + pmet_HMR_2107 [mitochondria] -> 2-hydroxy-17beta-estradiol-4-S-glutathione [mitochondria]
   Genes: GSTO1

405. (No10)
   2.0276e-07 prot_Q03013 [extracellular] + pmet_HMR_2107 [mitochondria] -> 2-hydroxy-17beta-estradiol-4-S-glutathione [mitochondria]
   Genes: GSTM4

406. (No11)
   2.0276e-07 prot_O15217 [extracellular] + pmet_HMR_2107 [mitochondria] -> 2-hydroxy-17beta-estradiol-4-S-glutathione [mitochondria]
   Genes: GSTA4

407. (No12)
   2.0276e-07 prot_Q9Y2Q3 [extracellular] + pmet_HMR_2107 [mitochondria] -> 2-hydroxy-17beta-estradiol-4-S-glutathione [mitochondria]
   Genes: GSTK1

408. (No13)
   2.0276e-07 prot_P28161 [extracellular] + pmet_HMR_2107 [mitochondria] -> 2-hydroxy-17beta-estradiol-4-S-glutathione [mitochondria]
   Genes: GSTM2

409. (No14)
   2.0276e-07 prot_P08263 [extracellular] + pmet_HMR_2107 [mitochondria] -> 2-hydroxy-17beta-estradiol-4-S-glutathione [mitochondria]
   Genes: GSTA1

410. (reversible) (No2)
   2.8935e-08 prot_P09211 [extracellular] + pmet_HMR_2096_REV [mitochondria] -> 17beta-estradiol-3,4-quinone [mitochondria] + GSH [mitochondria]
   Genes: GSTP1

411. (reversible) (No3)
   2.8935e-08 prot_Q99735 [extracellular] + pmet_HMR_2096_REV [mitochondria] -> 17beta-estradiol-3,4-quinone [mitochondria] + GSH [mitochondria]
   Genes: MGST2

412. (reversible) (No4)
   2.8935e-08 prot_O43708 [extracellular] + pmet_HMR_2096_REV [mitochondria] -> 17beta-estradiol-3,4-quinone [mitochondria] + GSH [mitochondria]
   Genes: GSTZ1

413. (reversible) (No5)
   2.8935e-08 prot_P0CG30 [extracellular] + pmet_HMR_2096_REV [mitochondria] -> 17beta-estradiol-3,4-quinone [mitochondria] + GSH [mitochondria]
   Genes: GSTT2B

414. (reversible) (No6)
   2.8935e-08 prot_P09488 [extracellular] + pmet_HMR_2096_REV [mitochondria] -> 17beta-estradiol-3,4-quinone [mitochondria] + GSH [mitochondria]
   Genes: GSTM1

415. (reversible) (No7)
   2.8935e-08 prot_P21266 [extracellular] + pmet_HMR_2096_REV [mitochondria] -> 17beta-estradiol-3,4-quinone [mitochondria] + GSH [mitochondria]
   Genes: GSTM3

416. (reversible) (No8)
   2.8935e-08 prot_O14880 [extracellular] + pmet_HMR_2096_REV [mitochondria] -> 17beta-estradiol-3,4-quinone [mitochondria] + GSH [mitochondria]
   Genes: MGST3

417. (reversible) (No9)
   2.8935e-08 prot_P78417 [extracellular] + pmet_HMR_2096_REV [mitochondria] -> 17beta-estradiol-3,4-quinone [mitochondria] + GSH [mitochondria]
   Genes: GSTO1

418. (reversible) (No10)
   2.8935e-08 prot_Q03013 [extracellular] + pmet_HMR_2096_REV [mitochondria] -> 17beta-estradiol-3,4-quinone [mitochondria] + GSH [mitochondria]
   Genes: GSTM4

419. (reversible) (No11)
   2.8935e-08 prot_O15217 [extracellular] + pmet_HMR_2096_REV [mitochondria] -> 17beta-estradiol-3,4-quinone [mitochondria] + GSH [mitochondria]
   Genes: GSTA4

420. (reversible) (No12)
   2.8935e-08 prot_Q9Y2Q3 [extracellular] + pmet_HMR_2096_REV [mitochondria] -> 17beta-estradiol-3,4-quinone [mitochondria] + GSH [mitochondria]
   Genes: GSTK1

421. (reversible) (No13)
   2.8935e-08 prot_P28161 [extracellular] + pmet_HMR_2096_REV [mitochondria] -> 17beta-estradiol-3,4-quinone [mitochondria] + GSH [mitochondria]
   Genes: GSTM2

422. (reversible) (No14)
   2.8935e-08 prot_P08263 [extracellular] + pmet_HMR_2096_REV [mitochondria] -> 17beta-estradiol-3,4-quinone [mitochondria] + GSH [mitochondria]
   Genes: GSTA1

423. (No2)
   2.0276e-07 prot_P09211 [extracellular] + pmet_HMR_2096 [mitochondria] -> 4-hydroxy-17beta-estradiol-2-S-glutathione [mitochondria]
   Genes: GSTP1

424. (No3)
   2.0276e-07 prot_Q99735 [extracellular] + pmet_HMR_2096 [mitochondria] -> 4-hydroxy-17beta-estradiol-2-S-glutathione [mitochondria]
   Genes: MGST2

425. (No4)
   2.0276e-07 prot_O43708 [extracellular] + pmet_HMR_2096 [mitochondria] -> 4-hydroxy-17beta-estradiol-2-S-glutathione [mitochondria]
   Genes: GSTZ1

426. (No5)
   2.0276e-07 prot_P0CG30 [extracellular] + pmet_HMR_2096 [mitochondria] -> 4-hydroxy-17beta-estradiol-2-S-glutathione [mitochondria]
   Genes: GSTT2B

427. (No6)
   2.0276e-07 prot_P09488 [extracellular] + pmet_HMR_2096 [mitochondria] -> 4-hydroxy-17beta-estradiol-2-S-glutathione [mitochondria]
   Genes: GSTM1

428. (No7)
   2.0276e-07 prot_P21266 [extracellular] + pmet_HMR_2096 [mitochondria] -> 4-hydroxy-17beta-estradiol-2-S-glutathione [mitochondria]
   Genes: GSTM3

429. (No8)
   2.0276e-07 prot_O14880 [extracellular] + pmet_HMR_2096 [mitochondria] -> 4-hydroxy-17beta-estradiol-2-S-glutathione [mitochondria]
   Genes: MGST3

430. (No9)
   2.0276e-07 prot_P78417 [extracellular] + pmet_HMR_2096 [mitochondria] -> 4-hydroxy-17beta-estradiol-2-S-glutathione [mitochondria]
   Genes: GSTO1

431. (No10)
   2.0276e-07 prot_Q03013 [extracellular] + pmet_HMR_2096 [mitochondria] -> 4-hydroxy-17beta-estradiol-2-S-glutathione [mitochondria]
   Genes: GSTM4

432. (No11)
   2.0276e-07 prot_O15217 [extracellular] + pmet_HMR_2096 [mitochondria] -> 4-hydroxy-17beta-estradiol-2-S-glutathione [mitochondria]
   Genes: GSTA4

433. (No12)
   2.0276e-07 prot_Q9Y2Q3 [extracellular] + pmet_HMR_2096 [mitochondria] -> 4-hydroxy-17beta-estradiol-2-S-glutathione [mitochondria]
   Genes: GSTK1

434. (No13)
   2.0276e-07 prot_P28161 [extracellular] + pmet_HMR_2096 [mitochondria] -> 4-hydroxy-17beta-estradiol-2-S-glutathione [mitochondria]
   Genes: GSTM2

435. (No14)
   2.0276e-07 prot_P08263 [extracellular] + pmet_HMR_2096 [mitochondria] -> 4-hydroxy-17beta-estradiol-2-S-glutathione [mitochondria]
   Genes: GSTA1

436. (No2)
   2.8935e-08 prot_P09211 [extracellular] + pmet_HMR_2073 [mitochondria] -> estrone-2,3-quinone [mitochondria] + GSH [mitochondria]
   Genes: GSTP1

437. (No3)
   2.8935e-08 prot_Q99735 [extracellular] + pmet_HMR_2073 [mitochondria] -> estrone-2,3-quinone [mitochondria] + GSH [mitochondria]
   Genes: MGST2

438. (No4)
   2.8935e-08 prot_O43708 [extracellular] + pmet_HMR_2073 [mitochondria] -> estrone-2,3-quinone [mitochondria] + GSH [mitochondria]
   Genes: GSTZ1

439. (No5)
   2.8935e-08 prot_P0CG30 [extracellular] + pmet_HMR_2073 [mitochondria] -> estrone-2,3-quinone [mitochondria] + GSH [mitochondria]
   Genes: GSTT2B

440. (No6)
   2.8935e-08 prot_P09488 [extracellular] + pmet_HMR_2073 [mitochondria] -> estrone-2,3-quinone [mitochondria] + GSH [mitochondria]
   Genes: GSTM1